D-galactose degradation I (Leloir pathway) in an organism or community that the file does not name
Subsystem of filtered-Reactions.tbl (DriesClose/Validation-PaRMMoSaHN), a genome-scale metabolic model of an organism or community that the file does not name. It holds 14 reactions and 8 genes.

reaction | equation | compartment | EC | gene rule | PMID
rxn00214_c0: UDPglucose 4-epimerase | UDP-glucose <=> UDP-galactose | cytosol | 5.1.3.2 | OCPOBL_00015 | -
rxn00701_c0: UDPglucose:alpha-D-galactose-1-phosphate uridylyltransferase | UDP-glucose + D-Galactose 1-phosphate <=> UDP-galactose + Glucose-1-phosphate | cytosol | 2.7.7.12 | OCPOBL_05035 | -
rxn00704_c0: alpha-D-Glucose 1-phosphate 1,6-phosphomutase | Glucose-1-phosphate <=> D-glucose-6-phosphate | cytosol | 5.4.2.2, 2.7.5.1 | OCPOBL_27565 | -
rxn12204_c0: alpha-D-glucose 1,6-phosphomutase | Glucose-1-phosphate <=> beta-D-Glucose 6-phosphate | cytosol | 5.4.2.2, 2.7.5.1 | OCPOBL_27565 | -
rxn00295_c0: UDP-N-acetyl-D-glucosamine 4-epimerase | UDP-N-acetylglucosamine <=> UDP-N-acetyl-D-galactosamine | cytosol | 5.1.3.2 | OCPOBL_00015 | -
rxn00778_c0: D-Ribose 1,5-phosphomutase | Ribose 1-phosphate <=> ribose-5-phosphate | cytosol | 5.4.2.7, 2.7.5.6 | OCPOBL_01115 or OCPOBL_11070 or OCPOBL_15870 or OCPOBL_27565 | -
rxn01171_c0: D-glucose 1-epimerase | D-Glucose <=> beta-D-Glucose | cytosol | 5.1.3.3 | OCPOBL_09625 | -
rxn02138_c0: dTDPglucose 4-epimerase | dTDPglucose <=> dTDP-galactose | cytosol | 5.1.3.2 | OCPOBL_00015 | -
rxn02379_c0: alpha-D-Hexose 1-phosphate 1,6-phosphomutase | alpha-D-Hexose 1-phosphate <=> alpha-D-Hexose 6-phosphate | cytosol | 5.4.2.2, 2.7.5.1 | OCPOBL_27565 | -
rxn08582_c0: aldose-1-epimerase | beta D-Galactose <=> Galactose | cytosol | 5.1.3.3 | OCPOBL_09625 | -
rxn00808_c0: ATP:D-galactose 1-phosphotransferase | ATP + Galactose => H+ + ADP + D-Galactose 1-phosphate | cytosol | 2.7.1.6 | OCPOBL_05030 | -
rxn15115_c0: D-Ribose 1,5-phosphomutase | Ribose 1-phosphate <=> alpha-D-Ribose 5-phosphate | cytosol | 5.4.2.7, 2.7.5.6 | OCPOBL_01115 or OCPOBL_11070 or OCPOBL_15870 or OCPOBL_27565 | -
rxn15120_c0: ATP:D-galactose 1-phosphotransferase | ATP + beta D-Galactose => H+ + ADP + D-Galactose 1-phosphate | cytosol | 2.7.1.6 | OCPOBL_05030 | -
rxn15121_c0: ATP:D-galactose 1-phosphotransferase | ATP + alpha-D-Galactose => H+ + ADP + D-Galactose 1-phosphate | cytosol | 2.7.1.6 | OCPOBL_05030 | -